Propanoate metabolism in Bacillus subtilis BSn5
Subsystem of AGORA2 Bacillus subtilis BSn5, a genome-scale metabolic model of Bacillus subtilis BSn5, version 2.01. It holds 8 reactions and 13 genes.

1. Acetoacetyl Coenzyme A:Acetate Coa-Transferase, EC 6.2.1.16
   Acetoacetate + ATP + CoA => Acetoacetyl-CoA + AMP + Diphosphate  (cytosol)
   Genes: (BSN5_RS17435 or BSN5_RS05045 or BSN5_RS00460 or BSN5_RS13965 or BSN5_RS17390 or BSN5_RS04265) and BSN5_RS00460

2. Acetate Coenzyme A Ligase (ADP-Forming), EC 6.2.1.13
   ATP + CoA + Propionate => ADP + phosphate + Propanoyl-CoA  (cytosol)
   Genes: unknown gene and BSN5_RS05630

3. 2-Methylcitrate Synthase, EC 2.3.3.5
   H2O + Oxaloacetate + Propanoyl-CoA => 2-methylcitrate(3-) + CoA + H+  (cytosol)
   Genes: BSN5_RS02575

4. 2-methylcitrate dehydratase, EC 4.2.1.79
   2-methylcitrate(3-) => (Z)-but-2-ene-1,2,3-tricarboxylate + H2O  (cytosol)
   Genes: BSN5_RS02570

5. 2-Methylisocitrate Dehydratase, EC 4.2.1.99
   (Z)-but-2-ene-1,2,3-tricarboxylate + H2O <=> (2S,3R)-3-hydroxybutane-1,2,3-tricarboxylate  (cytosol)
   Genes: BSN5_RS00320

6. methylisocitrate lyase, EC 4.1.3.30
   (2S,3R)-3-hydroxybutane-1,2,3-tricarboxylate <=> Pyruvate + Succinate  (cytosol)
   Genes: BSN5_RS02565

7. Phosphate acetyltransferase, EC 2.3.1.8
   phosphate + Propanoyl-CoA => CoA + Propanoyl phosphate  (cytosol)
   Genes: BSN5_RS09885

8. Propionate kinase, EC 2.7.2.1
   ADP + Propanoyl phosphate <=> ATP + Propionate  (cytosol)
   Genes: BSN5_RS05520

Genes: BSN5_RS17435, BSN5_RS05045, BSN5_RS00460, BSN5_RS13965, BSN5_RS17390, BSN5_RS04265, BSN5_RS05630, BSN5_RS02570, BSN5_RS02565, BSN5_RS02575, BSN5_RS00320, BSN5_RS05520, BSN5_RS09885